Vitamin B12 Metabolism in Klebsiella pneumoniae strain KP6974
Subsystem of iYL1228 strain model KP6974, a genome-scale metabolic model of Klebsiella pneumoniae strain KP6974. It holds 14 reactions and 13 genes.

reaction | equation | compartment | EC | gene rule | PMID
BLUB: Cobalamin biosynthesis | Reduced FMN + H2O + O2 => 5,6-Dimethylbenzimidazole + 1,2-Dioxopropanoic acid + D-Erythrose 4-phosphate + Urea CH4N2O | cytosol | - | - | -
SHCHCC: Sirohydrochlorin cobaltochelatase | Co2+ + Dihydrosirohydrochlorin => Cobalt-precorrin-2 + 3 H+ | cytosol | 4.99.1.3 | cbiK | -
CPC2MT: Precorrin-2 C20-methyltransferase | S-Adenosyl-L-methionine + Cobalt-precorrin-2 => S-Adenosyl-L-homocysteine + Cobalt-precorrin 3 + H+ | cytosol | 2.1.1.151 | cbiL | -
CPC3MT: Precorrin-3B C17-methyltransferase | S-Adenosyl-L-methionine + Cobalt-precorrin 3 => S-Adenosyl-L-homocysteine + Cobalt-precorrin 4 | cytosol | 2.1.1.131 | cbiH | -
CPC4MT: Precorrin-4 C11-methyltransferase | S-Adenosyl-L-methionine + Cobalt-precorrin 4 => S-Adenosyl-L-homocysteine + Cobalt-precorrin 5 + H+ | cytosol | 2.1.1.133 | cbiF | -
CPC5MT: Precorrin-5 C1-methyltransferase | S-Adenosyl-L-methionine + Cobalt-precorrin 5 + H2O => Acetaldehyde + S-Adenosyl-L-homocysteine + Cobalt-precorrin 6 + H+ | cytosol | 2.1.1.- | cbiG and cbiD | -
CPC6R: Precorrin-6A reductase | Cobalt-precorrin 6 + H+ + NADPH => Cobalt-dihydro-precorrin 6 + NADP+ | cytosol | 1.3.1.54 | cbiJ | -
CPC6MT: Precorrin-6Y C5,15-methyltransferase (decarboxylating) | 2 S-Adenosyl-L-methionine + Cobalt-dihydro-precorrin 6 => 2 S-Adenosyl-L-homocysteine + CO2 + Cobalt-precorrin 8 + H+ | cytosol | 2.1.1.132 | cbiE and cbiT | -
CPC8MM: Precorrin-8X methylmutase | Cobalt-precorrin 8 <=> Cobyrinate | cytosol | 5.4.99.60 | cbiC | -
CYRDAS: Cob(II)yrinate a,c-diamide synthase (glutamine-hydrolysing) | 2 ATP C10H12N5O13P3 + Cobyrinate + 2 L-Glutamine + H2O => 2 ADP C10H12N5O10P2 + Cob(II)yrinate a,c diamide + 2 L-Glutamate + H+ + Diphosphate | cytosol | - | - | -
CYRDAR2: Cob(II)yrinic acid a,c-diamide reductase (fmn-dependent) | 2 Cob(II)yrinate a,c diamide + Reduced FMN => 2 Cob(I)yrinate a,c diamide + FMN C17H19N4O9P + 2 H+ | cytosol | 1.16.8.1 | - | -
CYRDAAT: Cob(I)yrinic acid a,c-diamide adenosyltransferase | ATP C10H12N5O13P3 + Cob(I)yrinate a,c diamide + H+ => Adenosyl cobyrinate diamide + Inorganic triphosphate | cytosol | 2.5.1.17 | btuR | -
ADCYRS: Adenosylcobyric acid synthase (glutamine-hydrolysing) | Adenosyl cobyrinate diamide + 4 ATP C10H12N5O13P3 + 4 L-Glutamine + 4 H2O => Adenosyl-cobyric acid + 4 ADP C10H12N5O10P2 + 4 L-Glutamate + 4 H+ + 4 Phosphate | cytosol | 6.3.5.10 | cbiP | -
ADCPS1: Adenosylcobinamide-phosphate synthase | Adenosyl-cobyric acid + 1-Aminopropan-2-ol + ATP C10H12N5O13P3 => Adenosyl cobinamide + ADP C10H12N5O10P2 + H+ + Phosphate | cytosol | 6.3.1.10 | cibB | -

Genes: cibB, cbiP, cbiL, cbiH, cbiF, cbiG, cbiD, cbiE, cbiT, cbiJ, cbiC, btuR, cbiK